One subsystem of Lactobacillus salivarius strain KLA002 (Tjmoutinho/Lactobacillus), a genome-scale metabolic model of Ligilactobacillus salivarius: 18 reactions and 22 genes.
The model file names no subsystems; reactions are grouped by the subsystem or pathway that their identifiers have in BiGG, VMH, KEGG or MetaCyc, so a group may be only a fragment of its pathway.

reaction | equation | compartment | EC | gene rule | PMID
ATP:L-aspartate 4-phosphotransferase | ATP + L-Aspartate <-> ADP + 4-Phospho-L-aspartate | cytosol | 2.7.2.4 | 1624__SBML_DOTTSBML_DOT__peg_._1993 | -
L-Aspartate-4-semialdehyde:NADP+ oxidoreductase (phosphorylating) | NADPH + H+ + 4-Phospho-L-aspartate -> NADP + Phosphate + L-Aspartate4-semialdehyde | cytosol | 1.2.1.11 | 1624__SBML_DOTTSBML_DOT__peg_._65 or 1624__SBML_DOTTSBML_DOT__peg_._65 | -
L-Homoserine:NAD+ oxidoreductase | NAD + L-Homoserine <-> NADH + H+ + L-Aspartate4-semialdehyde | cytosol | 1.1.1.3 | 1624__SBML_DOTTSBML_DOT__peg_._1155 or 1624__SBML_DOTTSBML_DOT__peg_._1155 | -
L-Homoserine:NADP+ oxidoreductase | NADP + L-Homoserine <-> NADPH + H+ + L-Aspartate4-semialdehyde | cytosol | 1.1.1.3 | 1624__SBML_DOTTSBML_DOT__peg_._1155 or 1624__SBML_DOTTSBML_DOT__peg_._1155 | -
ATP:(R)-glycerate 3-phosphotransferase | ATP + Glycerate <-> ADP + H+ + 3-Phosphoglycerate | cytosol | 2.7.1.31 | 1624__SBML_DOTTSBML_DOT__peg_._1307 or 1624__SBML_DOTTSBML_DOT__peg_._1336 | -
3-Phospho-D-glycerate:NAD+ 2-oxidoreductase | NAD + 3-Phosphoglycerate <-> NADH + H+ + 3-Phosphonooxypyruvate | cytosol | 1.1.1.95 | 1624__SBML_DOTTSBML_DOT__peg_._2032 or 1624__SBML_DOTTSBML_DOT__peg_._546 | -
3-Phosphoserine:2-oxoglutarate aminotransferase | 2-Oxoglutarate + phosphoserine <-> L-Glutamate + 3-Phosphonooxypyruvate | cytosol | 2.6.1.52 | 1624__SBML_DOTTSBML_DOT__peg_._547 | -
ATP:L-homoserine O-phosphotransferase | ATP + L-Homoserine <-> ADP + H+ + O-Phospho-L-homoserine | cytosol | 2.7.1.39 | 1624__SBML_DOTTSBML_DOT__peg_._1156 | -
O-phospho-L-homoserine phosphate-lyase (adding water;L-threonine-forming) | H2O + O-Phospho-L-homoserine -> Phosphate + L-Threonine | cytosol | 4.2.3.1, 4.2.99.2 | 1624__SBML_DOTTSBML_DOT__peg_._1153 | -
rxn12191 | NADP + Choline <-> NADPH + H+ + Betaine aldehyde | cytosol | 1.1.1.-, 1.1.1.1 | 1624__SBML_DOTTSBML_DOT__peg_._1296 or 1624__SBML_DOTTSBML_DOT__peg_._1762 or 1624__SBML_DOTTSBML_DOT__peg_._389 | -
choline dehydrogenase | NAD + Choline <-> NADH + H+ + Betaine aldehyde | cytosol | 1.1.1.1 | 1624__SBML_DOTTSBML_DOT__peg_._1296 or 1624__SBML_DOTTSBML_DOT__peg_._1762 or 1624__SBML_DOTTSBML_DOT__peg_._389 | -
L-cystathionine cysteine-lyase (deaminating; 2-oxobutanoate-forming) | H2O + Cystathionine -> NH3 + L-Cysteine + 2-Oxobutyrate | cytosol | 4.4.1.1 | 1624__SBML_DOTTSBML_DOT__peg_._2295 | -
L-serine hydro-lyase (adding hydrogen sulfide, L-cysteine-forming) | L-Serine + H+ + H2S <-> H2O + L-Cysteine | cytosol | 4.2.1.22 | 1624__SBML_DOTTSBML_DOT__peg_._2294 | -
S-Adenosyl-L-methionine:glycine N-methyltransferase | S-Adenosyl-homocysteine + H+ + Sarcosine -> S-Adenosyl-L-methionine + Glycine | cytosol | 2.1.1.156, 2.1.1.162, 2.1.1.20 | - | -
5,10-Methylenetetrahydrofolate:glycine hydroxymethyltransferase | H2O + Glycine + 5-10-Methylenetetrahydrofolate <-> L-Serine + Tetrahydrofolate | cytosol | 2.1.2.1 | 1624__SBML_DOTTSBML_DOT__peg_._1027 | -
L-serine ammonia-lyase | L-Serine -> NH3 + Pyruvate | cytosol | 4.2.1.13, 4.3.1.17, 4.3.1.19 | 1624__SBML_DOTTSBML_DOT__peg_._1895 and 1624__SBML_DOTTSBML_DOT__peg_._1896 | -
S-aminomethyldihydrolipoylprotein:(6S)-tetrahydrofolate aminomethyltransferase (ammonia-forming) | Tetrahydrofolate + S-Aminomethyldihydrolipoylprotein -> NH3 + 5-10-Methylenetetrahydrofolate + Dihydrolipolprotein | cytosol | 2.1.2.10 | 1624__SBML_DOTTSBML_DOT__peg_._2106 | -
L-Arginine:glycine amidinotransferase | Glycine + L-Arginine <-> Ornithine + Glycocyamine | cytosol | 2.1.4.1 | 1624__SBML_DOTTSBML_DOT__peg_._1430 or 1624__SBML_DOTTSBML_DOT__peg_._1431 or 1624__SBML_DOTTSBML_DOT__peg_._810 | -

Subsystem: Glycine, serine and threonine metabolism